modelKMX_galactosidase (edkerk/pcSecYeastSpecies): Reactions with no subsystem (part 40 of 113)
Organism: an organism or community that the file does not name
17129 reactions and 738 genes.

- KLMA_80292_M9_misf_G3 -> KLMA_80292_M9_misf_G4 in the endoplasmic reticulum. KLMA 80292 M9 GPImisfoldII, no gene assigned.
- KLMA_80292_M9_misf_G4 -> KLMA_80292_M9_misf_G5 in the endoplasmic reticulum. KLMA 80292 M9 sec Cue1p Ubc6p Ubc7p Hrd1p Hrd3p Der1p complex, no gene assigned.
- KLMA_80292_M9_misf_G4 -> KLMA_80292_M9_misf_G5 in the endoplasmic reticulum. KLMA 80292 M9 ERADM2 sec Cue1p Ubc6p Ubc7p Doa10p complex, no gene assigned.
- KLMA 80292 misfolding -> KLMA 80292 subunit in the cytoplasm. KLMA_80292_degradation_misfolding_c, no gene assigned.
- 642 ATP + 642 H2O + KLMA 80292 subunit -> 642 H+ + 642 ADP + 642 phosphate + 29 L-glycine + 35 L-serine + 25 L-glutamate + 19 L-glutamine + 26 L-aspartate + 29 L-alanine + 12 L-asparagine + 21 L-arginine + 21 L-threonine + 7 L-cysteine + 14 L-tryptophan + 11 L-methionine + 52 L-leucine + 44 L-valine + 33 L-isoleucine + 35 L-lysine + 24 L-proline + 11 L-histidine + 24 L-phenylalanine + 23 L-tyrosine in the cytoplasm. r_KLMA_80292_subunit_degradation, no gene assigned.
- KLMA_80292_M9_misf -> KLMA_80292_M9_misf2 in the endoplasmic reticulum. KLMA 80292 M9 cycle accumulation, no gene assigned.
- GDP-alpha-D-mannose[Golgi] + KLMA 80292 M8[Golgi] -> GDP[Golgi] + KLMA 80292 M8 GNG G1[Golgi] in the Golgi. KLMA 80292 M8 GLNG Golgi N linked glycosylation I sec Och1p complex, no gene assigned.
- GDP-alpha-D-mannose[Golgi] + KLMA 80292 M8 GNG G1[Golgi] -> GDP[Golgi] + KLMA 80292 M8 GNG G2[Golgi] in the Golgi. KLMA 80292 M8 GLNG Golgi N linked glycosylation II sec MPOLI complex, no gene assigned.
- 7.8 GDP-alpha-D-mannose[Golgi] + KLMA 80292 M8 GNG G2[Golgi] -> 7.8 GDP[Golgi] + KLMA 80292 M8 GNG G3[Golgi] in the Golgi. KLMA 80292 M8 GLNG Golgi N linked glycosylation III sec MPoLII complex, no gene assigned.
- GDP-alpha-D-mannose[Golgi] + KLMA 80292 M8 GNG G3[Golgi] -> GDP[Golgi] + KLMA 80292 M8 GNG G4[Golgi] in the Golgi. KLMA 80292 M8 GLNG Golgi N linked glycosylation II sec Mnn1p Mnn2p Mnn5p complex, no gene assigned.
- KLMA 80292 M8 GNG G4[Golgi] -> KLMA 80292 M8 GNG G4 mature[Golgi] in the Golgi. KLMA_80292_M8_GNG_G4 Mature, no gene assigned.
- KLMA_80292_mature -> KLMA_80292_folding in the endoplasmic reticulum. KLMA_80292_M8_GNG_G4_mature_GLER3_final demand, no gene assigned.
- KLMA 80296 peptide -> KLMA 80296 folding in the mitochondrion. KLMA_80296 folding into m, no gene assigned.
- KLMA 80296 folding -> KLMA 80296 misfolding in the mitochondrion. KLMA_80296 Misfolding, no gene assigned.
- KLMA 80296 misfolding -> KLMA 80296 subunit in the mitochondrion. KLMA_80296 Misfolding, no gene assigned.
- KLMA_80322_OG_M1_misf -> KLMA_80322_OG_M1_misf_G1 in the endoplasmic reticulum. KLMA 80322 OG M1 ERAD2B, no gene assigned.
- KLMA_80322_OG_M1_misf_G1 -> KLMA_80322_OG_M1_misf_G2 in the endoplasmic reticulum. KLMA_80322_OG_M1_ER no real function3, no gene assigned.
- KLMA_80322_OG_M1_misf_G2 -> KLMA_80322_OG_M1_misf_G3 in the endoplasmic reticulum. KLMA_80322_OG_M1_ER no real function4, no gene assigned.
- KLMA_80322_OG_M1_misf_G3 -> KLMA_80322_OG_M1_misf_G4 in the endoplasmic reticulum. KLMA 80322 OG M1 GPImisfoldII, no gene assigned.
- KLMA_80322_OG_M1_misf_G4 -> KLMA_80322_OG_M1_misf_G5 in the endoplasmic reticulum. KLMA_80322_OG_M1_Survaliancecplx formation of misfoled protein_Yos9p_Hrd3p_Hrd1p_Usa1p_Der1p, no gene assigned.
- KLMA 80322 misfolding -> KLMA 80322 subunit in the cytoplasm. KLMA_80322_degradation_misfolding_c, no gene assigned.
- 53 ATP + 53 H2O + KLMA 80322 subunit -> 53 H+ + 53 ADP + 53 phosphate + 2 L-glycine + 2 L-serine + 5 L-alanine + 2 L-asparagine + 2 L-arginine + 2 L-tryptophan + 3 L-methionine + 4 L-leucine + 3 L-valine + 3 L-isoleucine + 3 L-lysine + 4 L-proline + L-histidine + 3 L-phenylalanine + 3 L-tyrosine in the cytoplasm. r_KLMA_80322_subunit_degradation, no gene assigned.
- KLMA_80322_OG_M1_misf -> KLMA_80322_OG_M1_misf2 in the endoplasmic reticulum. KLMA 80322 OG M1 cycle accumulation, no gene assigned.
- 3 GDP-alpha-D-mannose[Golgi] + KLMA 80322 OG M1[Golgi] -> 3 GDP[Golgi] + KLMA 80322 OG M1 GOG G1[Golgi] in the Golgi. KLMA 80322 OG M1 GLOG Golgi O linked manosylation I sec Kre2p ktr1p ktr3p complex, no gene assigned.
- 2 GDP-alpha-D-mannose[Golgi] + KLMA 80322 OG M1 GOG G1[Golgi] -> 2 GDP[Golgi] + KLMA 80322 OG M1 GOG G2[Golgi] in the Golgi. KLMA 80322 OG M1 GLOG Golgi O linked manosylation II sec Mnn1p complex, no gene assigned.
- KLMA 80322 OG M1 GOG G2[Golgi] -> KLMA 80322 OG M1 GOG G2 mature[Golgi] in the Golgi. KLMA_80322_OG_M1_GOG_G2 Mature, no gene assigned.
- KLMA 80336 peptide -> KLMA 80336 folding in the mitochondrion. KLMA_80336 folding into m, no gene assigned.
- KLMA 80336 folding -> KLMA 80336 misfolding in the mitochondrion. KLMA_80336 Misfolding, no gene assigned.
- KLMA 80336 misfolding -> KLMA 80336 subunit in the mitochondrion. KLMA_80336 Misfolding, no gene assigned.
- KLMA_80337_GPI_G6_misf -> KLMA_80337_GPI_G6_misf_G1 in the endoplasmic reticulum. KLMA 80337 GPI G6 ERAD2B, no gene assigned.
- KLMA_80337_GPI_G6_misf_G1 -> KLMA_80337_GPI_G6_misf_G2 in the endoplasmic reticulum. KLMA_80337_GPI_G6_ER no real function3, no gene assigned.
- KLMA_80337_GPI_G6_misf_G2 -> KLMA_80337_GPI_G6_misf_G3 in the endoplasmic reticulum. KLMA_80337_GPI_G6_ER no real function4, no gene assigned.
- KLMA_80337_GPI_G6_misf_G4 -> KLMA_80337_GPI_G6_misf_G5 in the endoplasmic reticulum. KLMA 80337 GPI G6 sec Cue1p Ubc6p Ubc7p Hrd1p Hrd3p Der1p complex, no gene assigned.
- KLMA_80337_GPI_G6_misf_G4 -> KLMA_80337_GPI_G6_misf_G5 in the endoplasmic reticulum. KLMA 80337 GPI G6 ERADM2 sec Cue1p Ubc6p Ubc7p Doa10p complex, no gene assigned.
- KLMA 80337 GPI G6 misf G6 -> KLMA 80337 misfolding in the cytoplasm. KLMA 80337 GPI G6 ERAD sec Dsk2p Rad23p Uba1p complex, no gene assigned.
- KLMA 80337 misfolding -> KLMA 80337 subunit in the cytoplasm. KLMA_80337_degradation_misfolding_c, no gene assigned.
- 114 ATP + 114 H2O + KLMA 80337 subunit -> 114 H+ + 114 ADP + 114 phosphate + 7 L-glycine + 9 L-serine + 2 L-glutamate + 5 L-glutamine + 3 L-aspartate + 10 L-alanine + 3 L-asparagine + 4 L-arginine + 3 L-threonine + 2 L-methionine + 10 L-leucine + 10 L-valine + 3 L-isoleucine + 8 L-lysine + 3 L-proline + L-histidine + 5 L-phenylalanine + L-tyrosine in the cytoplasm. r_KLMA_80337_subunit_degradation, no gene assigned.
- KLMA_80337_GPI_G6_misf -> KLMA_80337_GPI_G6_misf2 in the endoplasmic reticulum. KLMA 80337 GPI G6 cycle accumulation, no gene assigned.
- KLMA 80337 GPI G6[Golgi] -> KLMA 80337 GPI G6 mature[Golgi] in the Golgi. KLMA_80337_GPI_G6 Mature, no gene assigned.
- KLMA 80375 peptide -> KLMA 80375 folding in the mitochondrion. KLMA_80375 folding into m, no gene assigned.
- KLMA 80375 folding -> KLMA 80375 misfolding in the mitochondrion. KLMA_80375 Misfolding, no gene assigned.
- KLMA 80375 misfolding -> KLMA 80375 subunit in the mitochondrion. KLMA_80375 Misfolding, no gene assigned.
- KLMA_80379_M9_misf -> KLMA_80379_M9_misf_G1 in the endoplasmic reticulum. KLMA 80379 M9 ERAD2B, no gene assigned.
- KLMA_80379_M9_misf_G3 -> KLMA_80379_M9_misf_G4 in the endoplasmic reticulum. KLMA 80379 M9 GPImisfoldII, no gene assigned.
- KLMA_80379_M9_misf_G4 -> KLMA_80379_M9_misf_G5 in the endoplasmic reticulum. KLMA 80379 M9 sec Cue1p Ubc6p Ubc7p Hrd1p Hrd3p Der1p complex, no gene assigned.
- KLMA_80379_M9_misf_G4 -> KLMA_80379_M9_misf_G5 in the endoplasmic reticulum. KLMA 80379 M9 ERADM2 sec Cue1p Ubc6p Ubc7p Doa10p complex, no gene assigned.
- KLMA 80379 misfolding -> KLMA 80379 subunit in the cytoplasm. KLMA_80379_degradation_misfolding_c, no gene assigned.
- 582 ATP + 582 H2O + KLMA 80379 subunit -> 582 H+ + 582 ADP + 582 phosphate + 13 L-glycine + 30 L-serine + 18 L-glutamate + 13 L-glutamine + 10 L-aspartate + 32 L-alanine + 18 L-asparagine + 16 L-arginine + 25 L-threonine + 8 L-cysteine + 13 L-tryptophan + 16 L-methionine + 56 L-leucine + 45 L-valine + 29 L-isoleucine + 20 L-lysine + 23 L-proline + 10 L-histidine + 28 L-phenylalanine + 26 L-tyrosine in the cytoplasm. r_KLMA_80379_subunit_degradation, no gene assigned.
- KLMA_80379_M9_misf -> KLMA_80379_M9_misf2 in the endoplasmic reticulum. KLMA 80379 M9 cycle accumulation, no gene assigned.
- GDP-alpha-D-mannose[Golgi] + KLMA 80379 M8[Golgi] -> GDP[Golgi] + KLMA 80379 M8 GNG G1[Golgi] in the Golgi. KLMA 80379 M8 GLNG Golgi N linked glycosylation I sec Och1p complex, no gene assigned.
- GDP-alpha-D-mannose[Golgi] + KLMA 80379 M8 GNG G1[Golgi] -> GDP[Golgi] + KLMA 80379 M8 GNG G2[Golgi] in the Golgi. KLMA 80379 M8 GLNG Golgi N linked glycosylation II sec MPOLI complex, no gene assigned.
- 7.8 GDP-alpha-D-mannose[Golgi] + KLMA 80379 M8 GNG G2[Golgi] -> 7.8 GDP[Golgi] + KLMA 80379 M8 GNG G3[Golgi] in the Golgi. KLMA 80379 M8 GLNG Golgi N linked glycosylation III sec MPoLII complex, no gene assigned.
- GDP-alpha-D-mannose[Golgi] + KLMA 80379 M8 GNG G3[Golgi] -> GDP[Golgi] + KLMA 80379 M8 GNG G4[Golgi] in the Golgi. KLMA 80379 M8 GLNG Golgi N linked glycosylation II sec Mnn1p Mnn2p Mnn5p complex, no gene assigned.
- KLMA 80379 M8 GNG G4[Golgi] -> KLMA 80379 M8 GNG G4 mature[Golgi] in the Golgi. KLMA_80379_M8_GNG_G4 Mature, no gene assigned.
- KLMA_80389_misf -> KLMA_80389_misf_G1 in the endoplasmic reticulum. KLMA_80389_ERAD2B, no gene assigned.
- KLMA_80389_misf_G1 -> KLMA_80389_misf_G2 in the endoplasmic reticulum. KLMA_80389_ER no real function3, no gene assigned.
- KLMA_80389_misf_G2 -> KLMA_80389_misf_G3 in the endoplasmic reticulum. KLMA_80389_ER no real function4, no gene assigned.
- KLMA_80389_misf_G3 -> KLMA_80389_misf_G4 in the endoplasmic reticulum. KLMA 80389 GPImisfoldII, no gene assigned.
- KLMA_80389_misf_G4 -> KLMA_80389_misf_G5 in the endoplasmic reticulum. KLMA_80389_Survaliancecplx formation of misfoled protein_Yos9p_Hrd3p_Hrd1p_Usa1p_Der1p, no gene assigned.
- KLMA 80389 misf G6 -> KLMA 80389 misfolding in the cytoplasm. KLMA 80389 ERAD sec Dsk2p Rad23p Uba1p complex, no gene assigned.
- KLMA 80389 misfolding -> KLMA 80389 subunit in the cytoplasm. KLMA_80389_degradation_misfolding_c, no gene assigned.
- 733 ATP + 733 H2O + KLMA 80389 subunit -> 733 H+ + 733 ADP + 733 phosphate + 43 L-glycine + 40 L-serine + 22 L-glutamate + 12 L-glutamine + 16 L-aspartate + 43 L-alanine + 30 L-asparagine + 14 L-arginine + 43 L-threonine + 15 L-cysteine + 8 L-tryptophan + 22 L-methionine + 55 L-leucine + 34 L-valine + 46 L-isoleucine + 30 L-lysine + 18 L-proline + 6 L-histidine + 49 L-phenylalanine + 19 L-tyrosine in the cytoplasm. r_KLMA_80389_subunit_degradation, no gene assigned.
- KLMA_80389_misf -> KLMA_80389_misf2 in the endoplasmic reticulum. KLMA_80389_cycle_accumulation, no gene assigned.
- KLMA_80389[Golgi] -> KLMA 80389 mature[Golgi] in the Golgi. KLMA_80389 Mature, no gene assigned.
- KLMA 80395 peptide -> KLMA 80395 folding in the mitochondrion. KLMA_80395 folding into m, no gene assigned.
- KLMA 80395 folding -> KLMA 80395 misfolding in the mitochondrion. KLMA_80395 Misfolding, no gene assigned.
- KLMA 80395 misfolding -> KLMA 80395 subunit in the mitochondrion. KLMA_80395 Misfolding, no gene assigned.
- KLMA_80408_peptide -> KLMA_80408_folding in the mitochondrial membrane. KLMA_80408 folding into mm, no gene assigned.
- KLMA_80408_folding -> KLMA_80408_misfolding in the mitochondrial membrane. KLMA_80408 Misfolding, no gene assigned.
- KLMA_80408_misfolding -> KLMA_80408_subunit in the mitochondrial membrane. KLMA_80408 Misfolding, no gene assigned.
- KLMA_80411_misf -> KLMA_80411_misf_G1 in the endoplasmic reticulum. KLMA_80411_ERAD2B, no gene assigned.
- KLMA_80411_misf_G1 -> KLMA_80411_misf_G2 in the endoplasmic reticulum. KLMA_80411_ER no real function3, no gene assigned.
- KLMA_80411_misf_G2 -> KLMA_80411_misf_G3 in the endoplasmic reticulum. KLMA_80411_ER no real function4, no gene assigned.
- KLMA_80411_misf_G3 -> KLMA_80411_misf_G4 in the endoplasmic reticulum. KLMA 80411 GPImisfoldII, no gene assigned.
- KLMA_80411_misf_G4 -> KLMA_80411_misf_G5 in the endoplasmic reticulum. KLMA_80411_Survaliancecplx formation of misfoled protein_Yos9p_Hrd3p_Hrd1p_Usa1p_Der1p, no gene assigned.
- KLMA 80411 misf G6 -> KLMA 80411 misfolding in the cytoplasm. KLMA 80411 ERAD sec Dsk2p Rad23p Uba1p complex, no gene assigned.
- KLMA 80411 misfolding -> KLMA 80411 subunit in the cytoplasm. KLMA_80411_degradation_misfolding_c, no gene assigned.
- 743 ATP + 743 H2O + KLMA 80411 subunit -> 743 H+ + 743 ADP + 743 phosphate + 40 L-glycine + 55 L-serine + 24 L-glutamate + 28 L-glutamine + 24 L-aspartate + 31 L-alanine + 41 L-asparagine + 21 L-arginine + 38 L-threonine + 4 L-cysteine + 9 L-tryptophan + 23 L-methionine + 40 L-leucine + 40 L-valine + 29 L-isoleucine + 19 L-lysine + 34 L-proline + 14 L-histidine + 32 L-phenylalanine + 27 L-tyrosine in the cytoplasm. r_KLMA_80411_subunit_degradation, no gene assigned.
- KLMA_80411_misf -> KLMA_80411_misf2 in the endoplasmic reticulum. KLMA_80411_cycle_accumulation, no gene assigned.
- KLMA_80411[Golgi] -> KLMA 80411 mature[Golgi] in the Golgi. KLMA_80411 Mature, no gene assigned.
- KLMA_80415_M9_misf -> KLMA_80415_M9_misf_G1 in the endoplasmic reticulum. KLMA 80415 M9 ERAD2B, no gene assigned.
- KLMA_80415_M9_misf_G3 -> KLMA_80415_M9_misf_G4 in the endoplasmic reticulum. KLMA 80415 M9 GPImisfoldII, no gene assigned.
- KLMA_80415_M9_misf_G4 -> KLMA_80415_M9_misf_G5 in the endoplasmic reticulum. KLMA_80415_M9_Survaliancecplx formation of misfoled protein_Yos9p_Hrd3p_Hrd1p_Usa1p_Der1p, no gene assigned.
- KLMA 80415 misfolding -> KLMA 80415 subunit in the cytoplasm. KLMA_80415_degradation_misfolding_c, no gene assigned.
- 1705 ATP + 1705 H2O + KLMA 80415 subunit -> 1705 H+ + 1705 ADP + 1705 phosphate + 64 L-glycine + 125 L-serine + 76 L-glutamate + 44 L-glutamine + 64 L-aspartate + 94 L-alanine + 64 L-asparagine + 62 L-arginine + 77 L-threonine + 20 L-cysteine + 18 L-tryptophan + 30 L-methionine + 156 L-leucine + 77 L-valine + 110 L-isoleucine + 76 L-lysine + 36 L-proline + 15 L-histidine + 67 L-phenylalanine + 38 L-tyrosine in the cytoplasm. r_KLMA_80415_subunit_degradation, no gene assigned.
- KLMA_80415_M9_misf -> KLMA_80415_M9_misf2 in the endoplasmic reticulum. KLMA 80415 M9 cycle accumulation, no gene assigned.
- 8 GDP-alpha-D-mannose[Golgi] + KLMA 80415 M8[Golgi] -> 8 GDP[Golgi] + KLMA 80415 M8 GNG G1[Golgi] in the Golgi. KLMA 80415 M8 GLNG Golgi N linked glycosylation I sec Och1p complex, no gene assigned.
- 8 GDP-alpha-D-mannose[Golgi] + KLMA 80415 M8 GNG G1[Golgi] -> 8 GDP[Golgi] + KLMA 80415 M8 GNG G2[Golgi] in the Golgi. KLMA 80415 M8 GLNG Golgi N linked glycosylation II sec MPOLI complex, no gene assigned.
- 62.4 GDP-alpha-D-mannose[Golgi] + KLMA 80415 M8 GNG G2[Golgi] -> 62.4 GDP[Golgi] + KLMA 80415 M8 GNG G3[Golgi] in the Golgi. KLMA 80415 M8 GLNG Golgi N linked glycosylation III sec MPoLII complex, no gene assigned.
- 8 GDP-alpha-D-mannose[Golgi] + KLMA 80415 M8 GNG G3[Golgi] -> 8 GDP[Golgi] + KLMA 80415 M8 GNG G4[Golgi] in the Golgi. KLMA 80415 M8 GLNG Golgi N linked glycosylation II sec Mnn1p Mnn2p Mnn5p complex, no gene assigned.
- KLMA 80415 M8 GNG G4[Golgi] -> KLMA 80415 M8 GNG G4 mature[Golgi] in the Golgi. KLMA_80415_M8_GNG_G4 Mature, no gene assigned.
- KLMA_80416_misf -> KLMA_80416_misf_G1 in the endoplasmic reticulum. KLMA_80416_ERAD2B, no gene assigned.
- KLMA_80416_misf_G1 -> KLMA_80416_misf_G2 in the endoplasmic reticulum. KLMA_80416_ER no real function3, no gene assigned.
- KLMA_80416_misf_G2 -> KLMA_80416_misf_G3 in the endoplasmic reticulum. KLMA_80416_ER no real function4, no gene assigned.
- KLMA_80416_misf_G3 -> KLMA_80416_misf_G4 in the endoplasmic reticulum. KLMA 80416 GPImisfoldII, no gene assigned.
- KLMA_80416_misf_G4 -> KLMA_80416_misf_G5 in the endoplasmic reticulum. KLMA_80416_Survaliancecplx formation of misfoled protein_Yos9p_Hrd3p_Hrd1p_Usa1p_Der1p, no gene assigned.
- KLMA 80416 misf G6 -> KLMA 80416 misfolding in the cytoplasm. KLMA 80416 ERAD sec Dsk2p Rad23p Uba1p complex, no gene assigned.
- KLMA 80416 misfolding -> KLMA 80416 subunit in the cytoplasm. KLMA_80416_degradation_misfolding_c, no gene assigned.
- 695 ATP + 695 H2O + KLMA 80416 subunit -> 695 H+ + 695 ADP + 695 phosphate + 43 L-glycine + 45 L-serine + 24 L-glutamate + 10 L-glutamine + 7 L-aspartate + 31 L-alanine + 26 L-asparagine + 10 L-arginine + 30 L-threonine + 10 L-cysteine + 7 L-tryptophan + 10 L-methionine + 64 L-leucine + 44 L-valine + 60 L-isoleucine + 21 L-lysine + 21 L-proline + 7 L-histidine + 44 L-phenylalanine + 22 L-tyrosine in the cytoplasm. r_KLMA_80416_subunit_degradation, no gene assigned.
- KLMA_80416_misf -> KLMA_80416_misf2 in the endoplasmic reticulum. KLMA_80416_cycle_accumulation, no gene assigned.
- KLMA_80416[Golgi] -> KLMA 80416 mature[Golgi] in the Golgi. KLMA_80416 Mature, no gene assigned.
- KLMA_80427_misf -> KLMA_80427_misf_G1 in the endoplasmic reticulum. KLMA_80427_ERAD2B, no gene assigned.
- KLMA_80427_misf_G1 -> KLMA_80427_misf_G2 in the endoplasmic reticulum. KLMA_80427_ER no real function3, no gene assigned.
- KLMA_80427_misf_G2 -> KLMA_80427_misf_G3 in the endoplasmic reticulum. KLMA_80427_ER no real function4, no gene assigned.
- KLMA_80427_misf_G3 -> KLMA_80427_misf_G4 in the endoplasmic reticulum. KLMA 80427 GPImisfoldII, no gene assigned.
- KLMA_80427_misf_G4 -> KLMA_80427_misf_G5 in the endoplasmic reticulum. KLMA_80427_Survaliancecplx formation of misfoled protein_Yos9p_Hrd3p_Hrd1p_Usa1p_Der1p, no gene assigned.
- KLMA 80427 misf G6 -> KLMA 80427 misfolding in the cytoplasm. KLMA 80427 ERAD sec Dsk2p Rad23p Uba1p complex, no gene assigned.
- KLMA 80427 misfolding -> KLMA 80427 subunit in the cytoplasm. KLMA_80427_degradation_misfolding_c, no gene assigned.
- 674 ATP + 674 H2O + KLMA 80427 subunit -> 674 H+ + 674 ADP + 674 phosphate + 50 L-glycine + 43 L-serine + 19 L-glutamate + 7 L-glutamine + 14 L-aspartate + 49 L-alanine + 25 L-asparagine + 16 L-arginine + 30 L-threonine + 13 L-cysteine + 15 L-tryptophan + 19 L-methionine + 46 L-leucine + 39 L-valine + 33 L-isoleucine + 16 L-lysine + 17 L-proline + 8 L-histidine + 37 L-phenylalanine + 24 L-tyrosine in the cytoplasm. r_KLMA_80427_subunit_degradation, no gene assigned.
- KLMA_80427_misf -> KLMA_80427_misf2 in the endoplasmic reticulum. KLMA_80427_cycle_accumulation, no gene assigned.
- KLMA_80427[Golgi] -> KLMA 80427 mature[Golgi] in the Golgi. KLMA_80427 Mature, no gene assigned.
- KLMA_90002_OG_M1_misf -> KLMA_90002_OG_M1_misf_G1 in the endoplasmic reticulum. KLMA 90002 OG M1 ERAD2B, no gene assigned.
- KLMA_90002_OG_M1_misf_G1 -> KLMA_90002_OG_M1_misf_G2 in the endoplasmic reticulum. KLMA_90002_OG_M1_ER no real function3, no gene assigned.
- KLMA_90002_OG_M1_misf_G2 -> KLMA_90002_OG_M1_misf_G3 in the endoplasmic reticulum. KLMA_90002_OG_M1_ER no real function4, no gene assigned.
- KLMA_90002_OG_M1_misf_G3 -> KLMA_90002_OG_M1_misf_G4 in the endoplasmic reticulum. KLMA 90002 OG M1 GPImisfoldII, no gene assigned.
- KLMA_90002_OG_M1_misf_G4 -> KLMA_90002_OG_M1_misf_G5 in the endoplasmic reticulum. KLMA_90002_OG_M1_Survaliancecplx formation of misfoled protein_Yos9p_Hrd3p_Hrd1p_Usa1p_Der1p, no gene assigned.
- KLMA 90002 misfolding -> KLMA 90002 subunit in the cytoplasm. KLMA_90002_degradation_misfolding_c, no gene assigned.
- 293 ATP + 293 H2O + KLMA 90002 subunit -> 293 H+ + 293 ADP + 293 phosphate + 11 L-glycine + 15 L-serine + 15 L-glutamate + 10 L-glutamine + 13 L-aspartate + 14 L-alanine + 7 L-asparagine + 5 L-arginine + 11 L-threonine + 3 L-cysteine + 5 L-tryptophan + 4 L-methionine + 24 L-leucine + 19 L-valine + 26 L-isoleucine + 7 L-lysine + 11 L-proline + 5 L-histidine + 12 L-phenylalanine + 10 L-tyrosine in the cytoplasm. r_KLMA_90002_subunit_degradation, no gene assigned.
- KLMA_90002_OG_M1_misf -> KLMA_90002_OG_M1_misf2 in the endoplasmic reticulum. KLMA 90002 OG M1 cycle accumulation, no gene assigned.
- 3 GDP-alpha-D-mannose[Golgi] + KLMA 90002 OG M1[Golgi] -> 3 GDP[Golgi] + KLMA 90002 OG M1 GOG G1[Golgi] in the Golgi. KLMA 90002 OG M1 GLOG Golgi O linked manosylation I sec Kre2p ktr1p ktr3p complex, no gene assigned.
- 2 GDP-alpha-D-mannose[Golgi] + KLMA 90002 OG M1 GOG G1[Golgi] -> 2 GDP[Golgi] + KLMA 90002 OG M1 GOG G2[Golgi] in the Golgi. KLMA 90002 OG M1 GLOG Golgi O linked manosylation II sec Mnn1p complex, no gene assigned.
- KLMA 90002 OG M1 GOG G2[Golgi] -> KLMA 90002 OG M1 GOG G2 mature[Golgi] in the Golgi. KLMA_90002_OG_M1_GOG_G2 Mature, no gene assigned.
- KLMA_90003_OG_M1_M9_misf -> KLMA_90003_OG_M1_M9_misf_G1 in the endoplasmic reticulum. KLMA 90003 OG M1 M9 ERAD2B, no gene assigned.
- KLMA_90003_OG_M1_M9_misf_G3 -> KLMA_90003_OG_M1_M9_misf_G4 in the endoplasmic reticulum. KLMA 90003 OG M1 M9 GPImisfoldII, no gene assigned.
- KLMA_90003_OG_M1_M9_misf_G4 -> KLMA_90003_OG_M1_M9_misf_G5 in the endoplasmic reticulum. KLMA_90003_OG_M1_M9_Survaliancecplx formation of misfoled protein_Yos9p_Hrd3p_Hrd1p_Usa1p_Der1p, no gene assigned.
- KLMA 90003 misfolding -> KLMA 90003 subunit in the cytoplasm. KLMA_90003_degradation_misfolding_c, no gene assigned.
- 471 ATP + 471 H2O + KLMA 90003 subunit -> 471 H+ + 471 ADP + 471 phosphate + 30 L-glycine + 23 L-serine + 6 L-glutamate + 7 L-glutamine + 7 L-aspartate + 21 L-alanine + 16 L-asparagine + 10 L-arginine + 16 L-threonine + 5 L-cysteine + 8 L-tryptophan + 11 L-methionine + 42 L-leucine + 34 L-valine + 37 L-isoleucine + 6 L-lysine + 18 L-proline + 13 L-histidine + 37 L-phenylalanine + 17 L-tyrosine in the cytoplasm. r_KLMA_90003_subunit_degradation, no gene assigned.
- KLMA_90003_OG_M1_M9_misf -> KLMA_90003_OG_M1_M9_misf2 in the endoplasmic reticulum. KLMA 90003 OG M1 M9 cycle accumulation, no gene assigned.
- GDP-alpha-D-mannose[Golgi] + KLMA 90003 OG M1 M8[Golgi] -> GDP[Golgi] + KLMA 90003 OG M1 M8 GNG G1[Golgi] in the Golgi. KLMA 90003 OG M1 M8 GLNG Golgi N linked glycosylation I sec Och1p complex, no gene assigned.
- GDP-alpha-D-mannose[Golgi] + KLMA 90003 OG M1 M8 GNG G1[Golgi] -> GDP[Golgi] + KLMA 90003 OG M1 M8 GNG G2[Golgi] in the Golgi. KLMA 90003 OG M1 M8 GLNG Golgi N linked glycosylation II sec MPOLI complex, no gene assigned.
- 7.8 GDP-alpha-D-mannose[Golgi] + KLMA 90003 OG M1 M8 GNG G2[Golgi] -> 7.8 GDP[Golgi] + KLMA 90003 OG M1 M8 GNG G3[Golgi] in the Golgi. KLMA 90003 OG M1 M8 GLNG Golgi N linked glycosylation III sec MPoLII complex, no gene assigned.
- GDP-alpha-D-mannose[Golgi] + KLMA 90003 OG M1 M8 GNG G3[Golgi] -> GDP[Golgi] + KLMA 90003 OG M1 M8 GNG G4[Golgi] in the Golgi. KLMA 90003 OG M1 M8 GLNG Golgi N linked glycosylation II sec Mnn1p Mnn2p Mnn5p complex, no gene assigned.
- 3 GDP-alpha-D-mannose[Golgi] + KLMA 90003 OG M1 M8 GNG G4[Golgi] -> 3 GDP[Golgi] + KLMA 90003 OG M1 M8 GNG G4 GOG G1[Golgi] in the Golgi. KLMA 90003 OG M1 M8 GNG G4 GLOG Golgi O linked manosylation I sec Kre2p ktr1p ktr3p complex, no gene assigned.
- 2 GDP-alpha-D-mannose[Golgi] + KLMA 90003 OG M1 M8 GNG G4 GOG G1[Golgi] -> 2 GDP[Golgi] + KLMA 90003 OG M1 M8 GNG G4 GOG G2[Golgi] in the Golgi. KLMA 90003 OG M1 M8 GNG G4 GLOG Golgi O linked manosylation II sec Mnn1p complex, no gene assigned.
- KLMA 90003 OG M1 M8 GNG G4 GOG G2[Golgi] -> KLMA 90003 OG M1 M8 GNG G4 GOG G2 mature[Golgi] in the Golgi. KLMA_90003_OG_M1_M8_GNG_G4_GOG_G2 Mature, no gene assigned.
- KLMA_90009_misf -> KLMA_90009_misf_G1 in the endoplasmic reticulum. KLMA_90009_ERAD2B, no gene assigned.
- KLMA_90009_misf_G1 -> KLMA_90009_misf_G2 in the endoplasmic reticulum. KLMA_90009_ER no real function3, no gene assigned.
- KLMA_90009_misf_G2 -> KLMA_90009_misf_G3 in the endoplasmic reticulum. KLMA_90009_ER no real function4, no gene assigned.
- KLMA_90009_misf_G3 -> KLMA_90009_misf_G4 in the endoplasmic reticulum. KLMA 90009 GPImisfoldII, no gene assigned.
- KLMA_90009_misf_G4 -> KLMA_90009_misf_G5 in the endoplasmic reticulum. KLMA_90009_Survaliancecplx formation of misfoled protein_Yos9p_Hrd3p_Hrd1p_Usa1p_Der1p, no gene assigned.
- KLMA 90009 misf G6 -> KLMA 90009 misfolding in the cytoplasm. KLMA 90009 ERAD sec Dsk2p Rad23p Uba1p complex, no gene assigned.
- KLMA 90009 misfolding -> KLMA 90009 subunit in the cytoplasm. KLMA_90009_degradation_misfolding_c, no gene assigned.
- 35 ATP + 35 H2O + KLMA 90009 subunit -> 35 H+ + 35 ADP + 35 phosphate + 2 L-serine + 2 L-glutamine + L-alanine + 2 L-arginine + L-methionine + 8 L-leucine + 2 L-valine + 3 L-isoleucine + L-lysine + L-proline + 3 L-phenylalanine + 2 L-tyrosine in the cytoplasm. r_KLMA_90009_subunit_degradation, no gene assigned.
- KLMA_90009_misf -> KLMA_90009_misf2 in the endoplasmic reticulum. KLMA_90009_cycle_accumulation, no gene assigned.
- KLMA_90009[Golgi] -> KLMA 90009 mature[Golgi] in the Golgi. KLMA_90009 Mature, no gene assigned.
- KLMA_90010_OG_M1_M9_misf -> KLMA_90010_OG_M1_M9_misf_G1 in the endoplasmic reticulum. KLMA 90010 OG M1 M9 ERAD2B, no gene assigned.
- KLMA_90010_OG_M1_M9_misf_G3 -> KLMA_90010_OG_M1_M9_misf_G4 in the endoplasmic reticulum. KLMA 90010 OG M1 M9 GPImisfoldII, no gene assigned.
- KLMA_90010_OG_M1_M9_misf_G4 -> KLMA_90010_OG_M1_M9_misf_G5 in the endoplasmic reticulum. KLMA_90010_OG_M1_M9_Survaliancecplx formation of misfoled protein_Yos9p_Hrd3p_Hrd1p_Usa1p_Der1p, no gene assigned.
- KLMA 90010 misfolding -> KLMA 90010 subunit in the cytoplasm. KLMA_90010_degradation_misfolding_c, no gene assigned.
- 305 ATP + 305 H2O + KLMA 90010 subunit -> 305 H+ + 305 ADP + 305 phosphate + 18 L-glycine + 24 L-serine + 3 L-glutamate + 3 L-glutamine + 3 L-aspartate + 11 L-alanine + 9 L-asparagine + 2 L-arginine + 15 L-threonine + 5 L-tryptophan + 4 L-methionine + 42 L-leucine + 19 L-valine + 28 L-isoleucine + 6 L-lysine + 8 L-proline + 4 L-histidine + 23 L-phenylalanine + 9 L-tyrosine in the cytoplasm. r_KLMA_90010_subunit_degradation, no gene assigned.
- KLMA_90010_OG_M1_M9_misf -> KLMA_90010_OG_M1_M9_misf2 in the endoplasmic reticulum. KLMA 90010 OG M1 M9 cycle accumulation, no gene assigned.
- GDP-alpha-D-mannose[Golgi] + KLMA 90010 OG M1 M8[Golgi] -> GDP[Golgi] + KLMA 90010 OG M1 M8 GNG G1[Golgi] in the Golgi. KLMA 90010 OG M1 M8 GLNG Golgi N linked glycosylation I sec Och1p complex, no gene assigned.
- GDP-alpha-D-mannose[Golgi] + KLMA 90010 OG M1 M8 GNG G1[Golgi] -> GDP[Golgi] + KLMA 90010 OG M1 M8 GNG G2[Golgi] in the Golgi. KLMA 90010 OG M1 M8 GLNG Golgi N linked glycosylation II sec MPOLI complex, no gene assigned.
- 7.8 GDP-alpha-D-mannose[Golgi] + KLMA 90010 OG M1 M8 GNG G2[Golgi] -> 7.8 GDP[Golgi] + KLMA 90010 OG M1 M8 GNG G3[Golgi] in the Golgi. KLMA 90010 OG M1 M8 GLNG Golgi N linked glycosylation III sec MPoLII complex, no gene assigned.
- GDP-alpha-D-mannose[Golgi] + KLMA 90010 OG M1 M8 GNG G3[Golgi] -> GDP[Golgi] + KLMA 90010 OG M1 M8 GNG G4[Golgi] in the Golgi. KLMA 90010 OG M1 M8 GLNG Golgi N linked glycosylation II sec Mnn1p Mnn2p Mnn5p complex, no gene assigned.
- 3 GDP-alpha-D-mannose[Golgi] + KLMA 90010 OG M1 M8 GNG G4[Golgi] -> 3 GDP[Golgi] + KLMA 90010 OG M1 M8 GNG G4 GOG G1[Golgi] in the Golgi. KLMA 90010 OG M1 M8 GNG G4 GLOG Golgi O linked manosylation I sec Kre2p ktr1p ktr3p complex, no gene assigned.
- 2 GDP-alpha-D-mannose[Golgi] + KLMA 90010 OG M1 M8 GNG G4 GOG G1[Golgi] -> 2 GDP[Golgi] + KLMA 90010 OG M1 M8 GNG G4 GOG G2[Golgi] in the Golgi. KLMA 90010 OG M1 M8 GNG G4 GLOG Golgi O linked manosylation II sec Mnn1p complex, no gene assigned.
- KLMA 90010 OG M1 M8 GNG G4 GOG G2[Golgi] -> KLMA 90010 OG M1 M8 GNG G4 GOG G2 mature[Golgi] in the Golgi. KLMA_90010_OG_M1_M8_GNG_G4_GOG_G2 Mature, no gene assigned.
- KLMA_90011_OG_M1_M9_misf -> KLMA_90011_OG_M1_M9_misf_G1 in the endoplasmic reticulum. KLMA 90011 OG M1 M9 ERAD2B, no gene assigned.
- KLMA_90011_OG_M1_M9_misf_G3 -> KLMA_90011_OG_M1_M9_misf_G4 in the endoplasmic reticulum. KLMA 90011 OG M1 M9 GPImisfoldII, no gene assigned.
- KLMA_90011_OG_M1_M9_misf_G4 -> KLMA_90011_OG_M1_M9_misf_G5 in the endoplasmic reticulum. KLMA_90011_OG_M1_M9_Survaliancecplx formation of misfoled protein_Yos9p_Hrd3p_Hrd1p_Usa1p_Der1p, no gene assigned.
- KLMA 90011 misfolding -> KLMA 90011 subunit in the cytoplasm. KLMA_90011_degradation_misfolding_c, no gene assigned.
- 322 ATP + 322 H2O + KLMA 90011 subunit -> 322 H+ + 322 ADP + 322 phosphate + 20 L-glycine + 14 L-serine + 5 L-glutamate + 3 L-glutamine + 5 L-aspartate + 19 L-alanine + 6 L-asparagine + 5 L-arginine + 22 L-threonine + L-cysteine + 9 L-tryptophan + 9 L-methionine + 33 L-leucine + 21 L-valine + 25 L-isoleucine + 2 L-lysine + 6 L-proline + 12 L-histidine + 15 L-phenylalanine + 17 L-tyrosine in the cytoplasm. r_KLMA_90011_subunit_degradation, no gene assigned.
- KLMA_90011_OG_M1_M9_misf -> KLMA_90011_OG_M1_M9_misf2 in the endoplasmic reticulum. KLMA 90011 OG M1 M9 cycle accumulation, no gene assigned.
- GDP-alpha-D-mannose[Golgi] + KLMA 90011 OG M1 M8[Golgi] -> GDP[Golgi] + KLMA 90011 OG M1 M8 GNG G1[Golgi] in the Golgi. KLMA 90011 OG M1 M8 GLNG Golgi N linked glycosylation I sec Och1p complex, no gene assigned.
- GDP-alpha-D-mannose[Golgi] + KLMA 90011 OG M1 M8 GNG G1[Golgi] -> GDP[Golgi] + KLMA 90011 OG M1 M8 GNG G2[Golgi] in the Golgi. KLMA 90011 OG M1 M8 GLNG Golgi N linked glycosylation II sec MPOLI complex, no gene assigned.
- 7.8 GDP-alpha-D-mannose[Golgi] + KLMA 90011 OG M1 M8 GNG G2[Golgi] -> 7.8 GDP[Golgi] + KLMA 90011 OG M1 M8 GNG G3[Golgi] in the Golgi. KLMA 90011 OG M1 M8 GLNG Golgi N linked glycosylation III sec MPoLII complex, no gene assigned.
- GDP-alpha-D-mannose[Golgi] + KLMA 90011 OG M1 M8 GNG G3[Golgi] -> GDP[Golgi] + KLMA 90011 OG M1 M8 GNG G4[Golgi] in the Golgi. KLMA 90011 OG M1 M8 GLNG Golgi N linked glycosylation II sec Mnn1p Mnn2p Mnn5p complex, no gene assigned.
- 3 GDP-alpha-D-mannose[Golgi] + KLMA 90011 OG M1 M8 GNG G4[Golgi] -> 3 GDP[Golgi] + KLMA 90011 OG M1 M8 GNG G4 GOG G1[Golgi] in the Golgi. KLMA 90011 OG M1 M8 GNG G4 GLOG Golgi O linked manosylation I sec Kre2p ktr1p ktr3p complex, no gene assigned.
- 2 GDP-alpha-D-mannose[Golgi] + KLMA 90011 OG M1 M8 GNG G4 GOG G1[Golgi] -> 2 GDP[Golgi] + KLMA 90011 OG M1 M8 GNG G4 GOG G2[Golgi] in the Golgi. KLMA 90011 OG M1 M8 GNG G4 GLOG Golgi O linked manosylation II sec Mnn1p complex, no gene assigned.
- KLMA 90011 OG M1 M8 GNG G4 GOG G2[Golgi] -> KLMA 90011 OG M1 M8 GNG G4 GOG G2 mature[Golgi] in the Golgi. KLMA_90011_OG_M1_M8_GNG_G4_GOG_G2 Mature, no gene assigned.
- KLMA_90012_OG_M1_misf -> KLMA_90012_OG_M1_misf_G1 in the endoplasmic reticulum. KLMA 90012 OG M1 ERAD2B, no gene assigned.
- KLMA_90012_OG_M1_misf_G1 -> KLMA_90012_OG_M1_misf_G2 in the endoplasmic reticulum. KLMA_90012_OG_M1_ER no real function3, no gene assigned.
- KLMA_90012_OG_M1_misf_G2 -> KLMA_90012_OG_M1_misf_G3 in the endoplasmic reticulum. KLMA_90012_OG_M1_ER no real function4, no gene assigned.
- KLMA_90012_OG_M1_misf_G3 -> KLMA_90012_OG_M1_misf_G4 in the endoplasmic reticulum. KLMA 90012 OG M1 GPImisfoldII, no gene assigned.
- KLMA_90012_OG_M1_misf_G4 -> KLMA_90012_OG_M1_misf_G5 in the endoplasmic reticulum. KLMA_90012_OG_M1_Survaliancecplx formation of misfoled protein_Yos9p_Hrd3p_Hrd1p_Usa1p_Der1p, no gene assigned.
- KLMA 90012 misfolding -> KLMA 90012 subunit in the cytoplasm. KLMA_90012_degradation_misfolding_c, no gene assigned.
- 70 ATP + 70 H2O + KLMA 90012 subunit -> 70 H+ + 70 ADP + 70 phosphate + 5 L-glycine + 5 L-serine + L-glutamate + L-glutamine + L-aspartate + 7 L-alanine + L-asparagine + L-arginine + 2 L-threonine + L-cysteine + 2 L-methionine + 10 L-leucine + 3 L-valine + 6 L-isoleucine + L-lysine + 2 L-proline + 5 L-phenylalanine + L-tyrosine in the cytoplasm. r_KLMA_90012_subunit_degradation, no gene assigned.
- KLMA_90012_OG_M1_misf -> KLMA_90012_OG_M1_misf2 in the endoplasmic reticulum. KLMA 90012 OG M1 cycle accumulation, no gene assigned.
- 3 GDP-alpha-D-mannose[Golgi] + KLMA 90012 OG M1[Golgi] -> 3 GDP[Golgi] + KLMA 90012 OG M1 GOG G1[Golgi] in the Golgi. KLMA 90012 OG M1 GLOG Golgi O linked manosylation I sec Kre2p ktr1p ktr3p complex, no gene assigned.
- 2 GDP-alpha-D-mannose[Golgi] + KLMA 90012 OG M1 GOG G1[Golgi] -> 2 GDP[Golgi] + KLMA 90012 OG M1 GOG G2[Golgi] in the Golgi. KLMA 90012 OG M1 GLOG Golgi O linked manosylation II sec Mnn1p complex, no gene assigned.
- KLMA 90012 OG M1 GOG G2[Golgi] -> KLMA 90012 OG M1 GOG G2 mature[Golgi] in the Golgi. KLMA_90012_OG_M1_GOG_G2 Mature, no gene assigned.
- 27 ATP + 27 H2O + KLMA 10005 sp -> 27 H+ + 27 ADP + 27 phosphate + 2 L-glycine + 7 L-serine + L-glutamine + L-aspartate + 3 L-alanine + L-methionine + 2 L-leucine + L-valine + 2 L-lysine + L-histidine in the cytoplasm. r_KLMA_10005_SP_degradation, no gene assigned.
- 27 ATP + 27 H2O + KLMA 10009 sp -> 27 H+ + 27 ADP + 27 phosphate + 3 L-serine + 3 L-glutamate + 2 L-glutamine + L-aspartate + L-asparagine + L-arginine + L-methionine + 3 L-leucine + 3 L-lysine + L-proline + 2 L-histidine in the cytoplasm. r_KLMA_10009_SP_degradation, no gene assigned.
- 27 ATP + 27 H2O + KLMA 10024 sp -> 27 H+ + 27 ADP + 27 phosphate + 3 L-serine + L-glutamate + 2 L-glutamine + 2 L-aspartate + L-asparagine + L-arginine + 2 L-threonine + L-tryptophan + L-methionine + L-leucine + 2 L-valine + 2 L-isoleucine + L-lysine + L-proline in the cytoplasm. r_KLMA_10024_SP_degradation, no gene assigned.
- 27 ATP + 27 H2O + KLMA 10032 sp -> 27 H+ + 27 ADP + 27 phosphate + 2 L-glycine + 2 L-serine + L-glutamate + L-aspartate + L-alanine + 2 L-arginine + L-threonine + L-methionine + 2 L-leucine + 4 L-valine + L-isoleucine + 2 L-lysine + L-phenylalanine in the cytoplasm. r_KLMA_10032_SP_degradation, no gene assigned.
- 27 ATP + 27 H2O + KLMA 10053 sp -> 27 H+ + 27 ADP + 27 phosphate + 2 L-glycine + 3 L-serine + 2 L-glutamate + L-glutamine + L-aspartate + 2 L-alanine + 2 L-asparagine + 2 L-arginine + L-methionine + 2 L-valine + L-proline + L-phenylalanine + L-tyrosine in the cytoplasm. r_KLMA_10053_SP_degradation, no gene assigned.
- 27 ATP + 27 H2O + KLMA 10078 sp -> 27 H+ + 27 ADP + 27 phosphate + L-glycine + L-glutamate + L-glutamine + L-alanine + L-asparagine + 3 L-arginine + 2 L-threonine + L-tryptophan + L-methionine + 2 L-valine + L-proline + 2 L-phenylalanine + 4 L-tyrosine in the cytoplasm. r_KLMA_10078_SP_degradation, no gene assigned.
- 604 ATP + 604 H2O + KLMA 10102 subunit -> 604 H+ + 604 ADP + 604 phosphate + 28 L-glycine + 43 L-serine + 17 L-glutamate + 10 L-glutamine + 16 L-aspartate + 29 L-alanine + 25 L-asparagine + 13 L-arginine + 31 L-threonine + 8 L-cysteine + 2 L-tryptophan + 16 L-methionine + 52 L-leucine + 24 L-valine + 57 L-isoleucine + 21 L-lysine + 15 L-proline + 11 L-histidine + 35 L-phenylalanine + 13 L-tyrosine in the cytoplasm. r_KLMA_10102_subunit_degradation, no gene assigned.
- 614 ATP + 614 H2O + KLMA 10125 subunit -> 614 H+ + 614 ADP + 614 phosphate + 33 L-glycine + 31 L-serine + 25 L-glutamate + 13 L-glutamine + 35 L-aspartate + 28 L-alanine + 26 L-asparagine + 21 L-arginine + 27 L-threonine + 2 L-cysteine + 5 L-tryptophan + 13 L-methionine + 62 L-leucine + 35 L-valine + 20 L-isoleucine + 26 L-lysine + 29 L-proline + 8 L-histidine + 20 L-phenylalanine + 15 L-tyrosine in the cytoplasm. r_KLMA_10125_subunit_degradation, no gene assigned.
- 1036 ATP + 1036 H2O + KLMA 10153 subunit -> 1036 H+ + 1036 ADP + 1036 phosphate + 68 L-glycine + 59 L-serine + 48 L-glutamate + 28 L-glutamine + 47 L-aspartate + 68 L-alanine + 37 L-asparagine + 32 L-arginine + 53 L-threonine + 9 L-cysteine + 9 L-tryptophan + 19 L-methionine + 70 L-leucine + 41 L-valine + 49 L-isoleucine + 52 L-lysine + 41 L-proline + 17 L-histidine + 33 L-phenylalanine + 18 L-tyrosine in the cytoplasm. r_KLMA_10153_subunit_degradation, no gene assigned.
- 425 ATP + 425 H2O + KLMA 10163 subunit -> 425 H+ + 425 ADP + 425 phosphate + 15 L-glycine + 26 L-serine + 22 L-glutamate + 12 L-glutamine + 18 L-aspartate + 16 L-alanine + 18 L-asparagine + 10 L-arginine + 17 L-threonine + 3 L-cysteine + 7 L-tryptophan + 9 L-methionine + 29 L-leucine + 16 L-valine + 29 L-isoleucine + 29 L-lysine + 15 L-proline + 12 L-histidine + 15 L-phenylalanine + 10 L-tyrosine in the cytoplasm. r_KLMA_10163_subunit_degradation, no gene assigned.
- 27 ATP + 27 H2O + KLMA 10169 sp -> 27 H+ + 27 ADP + 27 phosphate + 2 L-glycine + 4 L-serine + 2 L-glutamine + L-alanine + L-asparagine + L-threonine + L-methionine + L-leucine + 4 L-valine + 2 L-isoleucine + 2 L-proline in the cytoplasm. r_KLMA_10169_SP_degradation, no gene assigned.
- 26 ATP + 26 H2O + KLMA 10216 sp -> 26 H+ + 26 ADP + 26 phosphate + L-serine + L-glutamine + 2 L-alanine + L-arginine + L-methionine + 4 L-leucine + 2 L-valine + 2 L-isoleucine + L-proline + 5 L-phenylalanine in the cytoplasm. r_KLMA_10216_SP_degradation, no gene assigned.
- 704 ATP + 704 H2O + KLMA 10222 subunit -> 704 H+ + 704 ADP + 704 phosphate + 35 L-glycine + 33 L-serine + 33 L-glutamate + 27 L-glutamine + 39 L-aspartate + 35 L-alanine + 17 L-asparagine + 22 L-arginine + 22 L-threonine + 4 L-cysteine + 3 L-tryptophan + 13 L-methionine + 60 L-leucine + 41 L-valine + 36 L-isoleucine + 52 L-lysine + 23 L-proline + 9 L-histidine + 20 L-phenylalanine + 19 L-tyrosine in the cytoplasm. r_KLMA_10222_subunit_degradation, no gene assigned.
- 24 ATP + 24 H2O + KLMA 10231 sp -> 24 H+ + 24 ADP + 24 phosphate + L-glycine + 2 L-serine + L-aspartate + L-alanine + L-threonine + L-tryptophan + L-methionine + 7 L-leucine + L-valine + L-proline + L-phenylalanine + L-tyrosine in the cytoplasm. r_KLMA_10231_SP_degradation, no gene assigned.
- 28 ATP + 28 H2O + KLMA 10234 sp -> 28 H+ + 28 ADP + 28 phosphate + 3 L-serine + L-glutamine + 2 L-alanine + L-asparagine + L-threonine + L-cysteine + 2 L-methionine + 5 L-leucine + 3 L-valine + L-isoleucine + 2 L-phenylalanine in the cytoplasm. r_KLMA_10234_SP_degradation, no gene assigned.
- 27 ATP + 27 H2O + KLMA 10257 sp -> 27 H+ + 27 ADP + 27 phosphate + L-glycine + 3 L-serine + L-glutamine + L-alanine + L-threonine + L-tryptophan + L-methionine + 2 L-leucine + 4 L-valine + 2 L-isoleucine + L-lysine + 2 L-phenylalanine + L-tyrosine in the cytoplasm. r_KLMA_10257_SP_degradation, no gene assigned.